Path2Models BMID000000142548: Selenocompound metabolism
Organism: Lactobacillus plantarum ZJ316
9 reactions and 10 genes.
The model assigns no subsystems; reactions are grouped by the KEGG pathway of their KEGG reaction, so a group may be only a fragment of its pathway. Arrows are two-way because the pipeline did not curate directions.

1. Hydrogen selenide:NADP+ oxidoreductase, EC 1.8.1.2, 1.8.1.9
   2 H(+) + 3 H2O + 3 NADP(+) + hydrogen selenide <-> 5 H(+) + selenous acid + 3 NADPH  (intracellular)
   Genes: zj316_0822 or zj316_2503
   KEGG R03596

2. L-selenocysteine selenide-lyase (L-alanine-forming), EC 4.4.1.16
   H(+) + L-alanine zwitterion + an oxidized electron acceptor + hydrogen selenide <-> AH2 + L-selenocysteine zwitterion  (intracellular)
   Genes: zj316_1510
   KEGG R03599

3. ATP:selenate adenylyltransferase, EC 2.7.7.4
   2 H(+) + selenic acid + ATP <-> 2 H(+) + diphosphate(3-) + adenosine 5'-phosphoselenate  (intracellular)
   Genes: zj316_1429
   KEGG R04929

4. Selenomethionine:tRNAMet ligase (AMP-forming), EC 6.1.1.10
   diphosphate(3-) + AMP + Sem-tRNA(Met) <-> L-selenomethionine + ATP + tRNA(Met)  (intracellular)
   Genes: zj316_0616
   KEGG R04773

5. 5-methyltetrahydropteroyltri-L-glutamate:L-selenohomocysteine Se-methyltransferase, EC 2.1.1.13, 2.1.1.14
   5 H(+) + L-selenomethionine + tetrahydropteroyltri-L-glutamate(4-) <-> 5 H(+) + selenohomocysteine + 5-methyltetrahydropteroyltri-L-glutamate(4-)  (intracellular)
   Genes: zj316_1426
   KEGG R09365

6. Selenocystathionine L-homocysteine-lyase (deaminating), EC 4.4.1.8
   2 H(+) + NH4(+) + pyruvate + selenohomocysteine <-> 2 H(+) + L-selenocystathionine + H2O  (intracellular)
   Genes: zj316_0455 or zj316_2639 or zj316_2752
   KEGG R04941

7. Se-methyl-L-selenocysteine methaneselenol-lyase (deaminating; pyruvate-forming), EC 4.4.1.16
   H2O + Se-methyl-L-selenocysteine zwitterion <-> NH4(+) + pyruvate + methylselenol  (intracellular)
   Genes: zj316_1510
   KEGG R09366

8. methaneselenol:NADP+ oxidoreductase, EC 1.8.1.9
   2 H2O + 2 NADP(+) + methylselenol <-> 2 H(+) + Methylselenic acid + 2 NADPH  (intracellular)
   Genes: zj316_0822 or zj316_2503
   KEGG R09372

9. selenophosphate:L-seryl-tRNASec selenium transferase, EC 2.9.1.1
   H(+) + phosphate + L-selenocysteinyl-tRNA(Sec) <-> selenophosphate + L-seryl-tRNA(Sec)  (intracellular)
   Genes: zj316_0451
   KEGG R08219